UDP-N-acetylmuramoyl-pentapeptide biosynthesis II (lysine-containing) in Lactiplantibacillus plantarum WCFS1
Subsystem of LPL_RA11 (Devlin-Moyer/macaw), a genome-scale metabolic model of Lactiplantibacillus plantarum WCFS1. It holds 7 reactions and 8 genes.

reaction | equation | compartment | EC | gene rule | PMID
DALADALALIG-RXN: D-alanine:D-alanine ligase;D-alanine--D-alanine ligase;D-alaninemdashD-alanine ligase;D-alanine-D-alanine ligase | ATP + 2 D-alanine → ADP + D-alanyl-D-alanine + H+ + phosphate | system | 6.3.2.4 | lp_2345 | -
GLUTRACE-RXN: glutamate racemase | L-glutamate ⇌ D-glutamate | system | 5.1.1.3 | lp_2268 | -
UDP-NACMURALA-GLU-LIG-RXN: UDP-N-acetylmuramoylalanine--D-glutamate ligase;UDP-N-acetylmuramoyl-L-alaninemdashD-glutamate ligase | ATP + UDP-N-acetyl-alpha-D-muramoyl-L-alanine + D-glutamate → ADP + H+ + phosphate + UDP-N-acetyl-alpha-D-muramoyl-L-alanyl-D-glutamate | system | 6.3.2.9 | lp_2197 | -
6.3.2.7-RXN: UDP-N-acetylmuramoyl-L-alanyl-D-glutamate--lysine ligase;UDP-N-acetylmuramoyl-L-alanyl-D-glutamate--L-lysine ligase | ATP + L-lysine + UDP-N-acetyl-alpha-D-muramoyl-L-alanyl-D-glutamate → ADP + UDP-N-acetyl-alpha-D-muramoyl-L-alanyl-gamma-D-glutamyl-L-lysine + H+ + phosphate | system | 6.3.2.7 | lp_0977 | -
UDPNACETYLGLUCOSAMENOLPYRTRANS-RXN: UDP-N-acetylglucosamine 1-carboxyvinyltransferase;UDP-N-acetylglucosamine enolpyruvyl transferase | phosphoenolpyruvate + UDP-N-acetyl-alpha-D-glucosamine → phosphate + UDP-N-acetyl-alpha-D-glucosamine-enolpyruvate | system | 2.5.1.7 | lp_0510 or lp_2361 | -
UDPNACETYLMURAMATEDEHYDROG-RXN: UDP-N-acetylenolpyruvoylglucosamine reductase;UDP-N-acetylenolpyruvylglucosamine reductase | NADPH + H+ + UDP-N-acetyl-alpha-D-glucosamine-enolpyruvate → NADP+ + UDP-N-acetyl-alpha-D-muramate | system | 1.3.1.98 | lp_0814 | -
UDP-NACMUR-ALA-LIG-RXN: UDP-N-acetylmuramate--L-alanine ligase;UDP-N-acetylmuramoyl--L-alanine ligase;UDP-N-acetylmuramatemdashL-alanine ligase | ATP + L-alanine + UDP-N-acetyl-alpha-D-muramate → ADP + UDP-N-acetyl-alpha-D-muramoyl-L-alanine + H+ + phosphate | system | 6.3.2.8 | lp_1462 | -

Genes: lp_2345, lp_2197, lp_1462, lp_0977, lp_2268, lp_0814, lp_0510, lp_2361